Fatty acid biosynthesis in Olsenella uli DSM 7084
Subsystem of . (ModelSEED/MicrobiomeNotebooks), a genome-scale metabolic model of Olsenella uli DSM 7084. It holds 10 reactions and 7 genes.
The model file names no subsystems; reactions are grouped by the subsystem or pathway that their identifiers have in BiGG, VMH, KEGG or MetaCyc, so a group may be only a fragment of its pathway.

1. (3R)-3-Hydroxypalmitoyl-[acyl-carrier-protein]:NADP+ oxidoreductase, EC 1.1.1.100, 2.3.1.85, 2.3.1.86
   NADP + R-3-hydroxypalmitoyl-acyl-carrierprotein- <=> NADPH + 3-oxohexadecanoyl-acp  (cytosol)
   Genes: JJBAFO_03065 or JJBAFO_05915

2. (3R)-3-Hydroxydodecanoyl-[acyl-carrier-protein]:NADP+ oxidoreductase, EC 1.1.1.100, 2.3.1.85, 2.3.1.86
   NADP + D-3-Hydroxydodecanoyl-[acp] <=> NADPH + 3-oxododecanoyl-acp  (cytosol)
   Genes: JJBAFO_03065 or JJBAFO_05915

3. (3R)-3-Hydroxydecanoyl-[acyl-carrier-protein]:NADP+ oxidoreductase, EC 1.1.1.100, 2.3.1.85, 2.3.1.86
   NADP + (R)-3-Hydroxydecanoyl-[acyl-carrier protein] <=> NADPH + H+ + 3-oxodecanoyl-acp  (cytosol)
   Genes: JJBAFO_03065 or JJBAFO_05915

4. (3R)-3-Hydroxyhexanoyl-[acyl-carrier-protein]:NADP+ oxidoreductase, EC 1.1.1.100, 2.3.1.85, 2.3.1.86
   NADP + D-3-Hydroxyhexanoyl-[acp] <=> NADPH + 3-Oxohexanoyl-[acp]  (cytosol)
   Genes: JJBAFO_03065 or JJBAFO_05915

5. Malonyl-CoA:[acyl-carrier-protein] S-malonyltransferase, EC 2.3.1.39, 2.3.1.85, 2.3.1.86
   H+ + Malonyl-CoA + ACP <=> CoA + Malonyl-acyl-carrierprotein-  (cytosol)
   Genes: JJBAFO_01405 or JJBAFO_07615 or JJBAFO_07765 or JJBAFO_07950

6. (3R)-3-Hydroxybutanoyl-[acyl-carrier protein]:NADP+ oxidoreductase, EC 1.1.1.100, 2.3.1.85, 2.3.1.86
   NADP + (R)-3-Hydroxybutanoyl-[acyl-carrier protein] <=> NADPH + Acetoacetyl-ACP  (cytosol)
   Genes: JJBAFO_03065 or JJBAFO_05915

7. Palmitate:CoA ligase (AMP-forming), EC 6.2.1.3
   ATP + CoA + Palmitate => PPi + AMP + H+ + Palmitoyl-CoA  (cytosol)
   Genes: JJBAFO_01415

8. (3R)-3-Hydroxytetradecanoyl-[acyl-carrier-protein]:NADP+ oxidoreductase, EC 1.1.1.100, 2.3.1.85, 2.3.1.86
   NADP + HMA <=> NADPH + 3-oxotetradecanoyl-acp  (cytosol)
   Genes: JJBAFO_03065 or JJBAFO_05915

9. acetyl-CoA:[acyl-carrier-protein] S-acetyltransferase, EC 2.3.1.179, 2.3.1.180, 2.3.1.38
   Acetyl-CoA + ACP <=> CoA + Acetyl-ACP  (cytosol)
   Genes: JJBAFO_01405 or JJBAFO_07615 or JJBAFO_07765 or JJBAFO_07950

10. (3R)-3-Hydroxyoctanoyl-[acyl-carrier-protein]:NADP+ oxidoreductase, EC 1.1.1.100, 2.3.1.85, 2.3.1.86
   NADP + (R)-3-Hydroxyoctanoyl-[acyl-carrier protein] <=> NADPH + H+ + 3-oxooctanoyl-acp  (cytosol)
   Genes: JJBAFO_03065 or JJBAFO_05915